Methionine and cysteine metabolism in Propionibacterium freudenreichii subsp shermanii CIRM BIA1
Subsystem of AGORA2 Propionibacterium freudenreichii subsp shermanii CIRM BIA1, a genome-scale metabolic model of Propionibacterium freudenreichii subsp shermanii CIRM BIA1, version 2.01. It holds 16 reactions and 16 genes.
Reactions are grouped by the subsystem they have in other AGORA2 strains.

- S-Adenosyl-L-homocysteine + Water ⇌ Adenosine + L-homocysteine in the cytoplasm. Adenosylhomocysteinase (EC 3.3.1.1), no gene assigned. MetaNetX MNXR578.
- L-homocysteine + L-serine → L-cystathionine + Water in the cytoplasm. Cystathionine Beta-Synthase (EC 4.2.1.22), encoded by 754252.3.1245_5.peg or 754252.3.1605_5.peg or 754252.3.659_5.peg. Rhea 10115; KEGG R01290; MetaNetX MNXR97019.
- L-cysteine + O-Succinyl-L-homoserine ⇌ L-cystathionine + proton + Succinate in the cytoplasm. O-succinylhomoserine lyase reversible (EC 4.2.99.9), encoded by g.3231.peg.89. MetaNetX MNXR15065.
- 5-Methyltetrahydrofolate + L-homocysteine → proton + L-methionine + 5,6,7,8-Tetrahydrofolate in the cytoplasm. Methionine Synthase (EC 2.1.1.13), encoded by 754252.3.1125.peg. Rhea 11175; KEGG R00946; MetaNetX MNXR101481.
- ATP + Water + L-methionine → S-Adenosyl-L-methionine + hydrogenphosphate + Diphosphate in the cytoplasm. Methionine Adenosyltransferase (EC 2.5.1.6), encoded by g.3231.peg.198. Rhea 21083; KEGG R00177; MetaNetX MNXR101407.
- L-Methionine Sulfoxide + Reduced thioredoxin ⇌ Water + L-methionine + Oxidized thioredoxin in the cytoplasm. L-methionine-S-oxide reductase, reversible (EC 1.8.4.13, 1.8.4.14), encoded by g.3231.peg.449. MetaNetX MNXR83306.
- O-Acetyl-L-serine + Reduced thioredoxin + thiosulfate(2-) ⇌ Acetate + L-cysteine + proton + Sulfite + Oxidized thioredoxin in the cytoplasm. cysteine synthase (Thiosulfate) (EC 2.5.1.47), encoded by g.3231.peg.496 or g.3231.peg.46 or g.3231.peg.1922. MetaNetX MNXR82091.
- O-Acetyl-L-homoserine + L-cysteine → Acetate + L-cystathionine + proton in the cytoplasm. O-Acetyl-L-homoserine succinate-lyase (adding cysteine) (EC 2.5.1.48), encoded by 754252.3.1782.peg. MetaNetX MNXR79604.
- L-homoserine + Succinyl-CoA → Coenzyme A + O-Succinyl-L-homoserine in the cytoplasm. homoserine O-succinyltransferase (EC 2.3.1.46), encoded by 754252.3.1090.peg. MetaNetX MNXR3051.
- Hydrogen sulfide + O-Succinyl-L-homoserine → proton + L-homocysteine + Succinate in the cytoplasm. O-succinylhomoserine lyase (H2S), irreversible (EC 4.2.99.9), encoded by g.3231.peg.89. MetaNetX MNXR32404.
- Water + O-Succinyl-L-homoserine → 2-Oxobutanoate + proton + Ammonium + Succinate in the cytoplasm. O-succinylhomoserine lyase (elimination), encoded by g.3231.peg.89.
- Phosphoadenosine phosphosulfate + Reduced thioredoxin → 2 proton + adenosine 3,5-bismonophosphate(4-) + Sulfite + Oxidized thioredoxin in the cytoplasm. RE3009C, encoded by g.3231.peg.1607 and g.3231.peg.1607. MetaNetX MNXR83571.
- S-Ribosyl-L-homocysteine → 4,5-dihydroxy-2,3-pentanedione + L-homocysteine in the cytoplasm. S-ribosylhomocysteine cleavage enzyme (EC 4.4.1.21), encoded by g.3231.peg.408. MetaNetX MNXR4623.
- Acetyl-CoA + L-serine → O-Acetyl-L-serine + Coenzyme A in the cytoplasm. Serine acetyltransferase (EC 2.3.1.30), encoded by 754252.3.658_1.peg. MetaNetX MNXR4808.
- O-Acetyl-L-serine + Hydrogen sulfide → Acetate + L-cysteine + proton in the cytoplasm. cysteine synthase (EC 2.5.1.47), encoded by 754252.3.1245_5.peg or 754252.3.1605_5.peg or 754252.3.659_5.peg. MetaNetX MNXR30965.
- L-serine → Ammonium + Pyruvate in the cytoplasm. L-Serine Ammonia-Lyase Ec:4.3.1.17, encoded by g.3231.peg.860. MetaNetX MNXR84190.